SRR9219946.asm1 (Gibbons-Lab/2021_microbiome_course_data): Nitrogen metabolism
Organism: an organism or community that the file does not name
26 reactions and 34 genes.
The model file names no subsystems; reactions are grouped by the subsystem or pathway that their identifiers have in BiGG, VMH, KEGG or MetaCyc, so a group may be only a fragment of its pathway.

- Dopamine + H2O + O2 → 3,4-Dihydroxyphenylacetaldehyde + Hydrogen peroxide + Ammonium in the periplasm. 4-(2-Aminoethyl)-1,2-benzenediol:oxygen oxidoreductase(deaminating)(flavin-containing) (EC 1.4.3.21, 1.4.3.4, 1.4.9.2, 1.4.99.4), no gene assigned.
- Allantoin + H2O → Allantoate + H+ in the cytosol. Allantoinase (EC 3.5.2.5), encoded by k141_64_112 or k141_79_1.
- Allantoate + H2O + 2 H+ → CO2 + Ammonium + S-ureidoglycine in the cytosol. Allantoate amidinohydrolase, encoded by k141_79_5.
- H2O + S-ureidoglycine → Ammonium + (-)-Ureidoglycolate in the cytosol. Ureidoglycine aminohydrolase, encoded by k141_79_4.
- H2O + 2 H+ + (-)-Ureidoglycolate → CO2 + Glyoxylate + 2 Ammonium in the cytosol. Ureidoglycolate hydrolase (EC 3.5.1.116, 3.5.3.19), encoded by k141_188_7.
- ATP + CO2 + Ammonium ⇌ ADP + Carbamoyl phosphate + 2 H+ in the cytosol. Carbamate kinase (EC 2.7.2.2), encoded by k141_203_168 or k141_64_111 or k141_79_10.
- Cyanate + 3 H+ + Bicarbonate → 2 CO2 + Ammonium in the cytosol. Cyanate aminohydrolase (EC 4.2.1.104), encoded by k141_203_147.
- CO2 + H2O ⇌ Carbonic acid in the cytosol. Carboxylic acid dissociation, encoded by k141_203_148.
- H+ + NADH + 2 Nitric oxide → H2O + Nitrous oxide + NAD+ in the cytosol. NADH:flavorubredoxin oxidoreductase (EC 1.7.1.14), encoded by k141_64_289 and k141_64_290.
- Nitrate [periplasm] + Ubiquinol-8 [cytosol] → H2O [periplasm] + Nitrite [periplasm] + Ubiquinone-8 [cytosol]. Nitrate reductase (Ubiquinol-8), encoded by (k141_131_46 and k141_131_49 and k141_131_50) or (k141_131_46 and k141_131_47 and k141_131_48 and k141_131_49 and k141_131_50).
- 2 H+ [periplasm] + Nitrite [periplasm] + 3 Ubiquinol-8 [cytosol] → 2 H2O [periplasm] + Ammonium [periplasm] + 3 Ubiquinone-8 [cytosol]. Nitrite Reductase (Ubiquinole-8, periplasm), encoded by (k141_92_65 and k141_92_67 and k141_92_68) or (k141_92_65 and k141_92_66 and k141_92_67 and k141_92_68).
- 2 H+ [periplasm] + 3 Menaquinol 8 [cytosol] + Nitrite [periplasm] → 2 H2O [periplasm] + 3 Menaquinone 8 [cytosol] + Ammonium [periplasm]. Nitrite Reductase (Menaquinole-8, periplasm), encoded by (k141_92_65 and k141_92_67 and k141_92_68) or (k141_92_65 and k141_92_66 and k141_92_67 and k141_92_68).
- Menaquinol 8 [cytosol] + Nitrate [periplasm] → H2O [periplasm] + Menaquinone 8 [cytosol] + Nitrite [periplasm]. Nitrate reductase (Menaquinol-8) (periplasm) (EC 1.7.99.4), encoded by (k141_131_46 and k141_131_49 and k141_131_50) or (k141_131_45 and k141_131_46 and k141_131_49 and k141_131_50).
- NADH + 2 Nitric oxide + 2 O2 → H+ + NAD+ + 2 Nitrate in the cytosol. Nitric oxide dioxygenase (EC 1.14.12.17), encoded by k141_1_104.
- 2 Reduced ferredoxin + 2 H+ + Nitrate → 2 Oxidized ferredoxin + H2O + Nitrite in the cytosol. Ferredoxin-nitrate reductase (EC 1.7.7.2), encoded by k141_26_22.
- 5 H+ + 3 NADPH + Nitrite → 2 H2O + 3 NADP+ + Ammonium in the cytosol. Nitrite Reductase (NADPH) (EC 1.7.1.4), encoded by k141_53_186.
- 4 H+ + 3 NADH + Nitrite → H2O + 3 NAD+ + Ammonium hydroxide in the cytosol. Nitrite reductase (NADH), encoded by k141_53_186.
- 4 H+ + 3 NADPH + Nitrite → H2O + 3 NADP+ + Ammonium hydroxide in the cytosol. Nitrite reductase (NADPH) (EC 1.7.1.4), encoded by k141_53_186.
- H+ + NADH + Nitrate → H2O + NAD+ + Nitrite in the cytosol. Nitrate reductase (NADH) (EC 1.7.1.1, 1.7.1.2), encoded by k141_13_24 or k141_64_234.
- 2 Ferrocytochrome C [cytosol] + 4 H+ [cytosol] + Nitrate [cytosol] → 2 Ferricytochrome c [cytosol] + H2O [cytosol] + 2 H+ [periplasm] + Nitrite [cytosol]. Nitrate reductase (Cytochrome c) periplasmic, encoded by (k141_68_10 and k141_68_9) or (k141_68_10 and k141_68_7 and k141_68_9).
- NADPH + 2 Nitric oxide + 2 O2 → H+ + NADP+ + 2 Nitrate in the cytosol. Nitric oxide dioxygenase (EC 1.14.12.17), encoded by k141_1_104.
- H2O + O2 + Tyramine → 4-Hydroxyphenylacetaldehyde + Hydrogen peroxide + Ammonium in the periplasm. Tyramine:oxygen oxidoreductase(deaminating)(flavin-containing) (periplasm) (EC 1.4.3.21, 1.4.3.22, 1.4.3.4, 1.4.9.2, 1.4.99.4), no gene assigned.
- ATP + Bicarbonate + Urea ⇌ ADP + Allophanate + H+ + Phosphate in the cytosol. Urea carboxylase (EC 6.3.4.6), encoded by k141_66_97.
- Allophanate + H2O + 3 H+ → 2 CO2 + 2 Ammonium in the cytosol. Allophanate hydrolase (EC 3.5.1.54), encoded by k141_66_97 or k141_66_98 or (k141_66_97 and k141_66_98).
- L-Glutamate + H2O + NAD+ ⇌ 2-Oxoglutarate + 2 H+ + NADH + Ammonia in the cytosol. Glutamate dehydrogenase (NAD) (EC 1.4.1.2, 1.4.1.3, 1.4.1.4), encoded by k141_60_150.
- 2-Oxoglutarate + 2 Reduced ferredoxin + L-Glutamine + 2 H+ → 2 Oxidized ferredoxin + 2 L-Glutamate in the cytosol. L-glutamate ferredoxin oxidoreductase (EC 1.4.7.1), encoded by k141_134_195.

Genes: k141_79_5, k141_64_112, k141_79_1, k141_66_97, k141_66_98, k141_203_168, k141_64_111, k141_79_10, k141_203_147, k141_60_150, k141_134_195, k141_203_148, k141_26_22, k141_64_289, k141_64_290, k141_13_24, k141_64_234, k141_131_46, k141_131_49, k141_131_50, k141_131_47, k141_131_48, k141_131_45, k141_68_10, k141_68_9, k141_68_7, k141_1_104, k141_53_186, k141_92_65, k141_92_67, k141_92_68, k141_92_66, k141_79_4, k141_188_7